One subsystem of Latilactobacillus_curvatus_ELA204098_testmultiplegenomes (TheMEMOLab/SalmonMicrobialGenomeAtlas_SMGA), a genome-scale metabolic model of Latilactobacillus curvatus: 21 reactions and 10 genes.

- 2 ATP + L-glutamine + H2O + Bicarbonate -> 2 ADP + Carbamoyl phosphate + L-glutamate + 2 H+ + phosphate in the cytosol. Carbamoyl-Phosphate Synthase (Glutamine-Hydrolysing) (EC 6.3.5.5), encoded by Latilactobacillus_curvatus_ELA204098__testmultiplegenomes.RAST.CDS.116 and Latilactobacillus_curvatus_ELA204098__testmultiplegenomes.RAST.CDS.115.
- L-aspartate + Carbamoyl phosphate -> N-Carbamoyl-L-aspartate + H+ + phosphate in the cytosol. aspartate carbamoyltransferase (EC 2.1.3.2), encoded by Latilactobacillus_curvatus_ELA204098__testmultiplegenomes.RAST.CDS.118.
- (S)-dihydroorotate + H2O <-> N-Carbamoyl-L-aspartate + H+ in the cytosol. Dihydroorotase (EC 3.5.2.3), encoded by Latilactobacillus_curvatus_ELA204098__testmultiplegenomes.RAST.CDS.117.
- ATP + L-glutamine + H2O + UTP -> ADP + CTP + L-glutamate + 2 H+ + phosphate in the cytosol. CTP Synthase (Glutamine) (EC 6.3.4.2), encoded by Latilactobacillus_curvatus_ELA204098__testmultiplegenomes.RAST.CDS.1414.
- (S)-dihydroorotate + NAD+ <-> H+ + NADH + Orotate in the cytosol. dihydoorotic acid dehydrogenase NAD, encoded by Latilactobacillus_curvatus_ELA204098__testmultiplegenomes.RAST.CDS.114 or Latilactobacillus_curvatus_ELA204098__testmultiplegenomes.RAST.CDS.113.
- Orotate + 5-Phospho-alpha-D-ribose 1-diphosphate -> Orotidine 5-phosphate + Diphosphate in the cytosol. Orotidine-5-phosphate pyrophosphate phosphoribosyltransferase, encoded by Latilactobacillus_curvatus_ELA204098__testmultiplegenomes.RAST.CDS.111.
- H+ + Orotidine 5-phosphate -> CO2 + UMP in the cytosol. Orotidine-5-Phosphate Decarboxylase (EC 4.1.1.23), encoded by Latilactobacillus_curvatus_ELA204098__testmultiplegenomes.RAST.CDS.112.
- ATP + Uridine -> ADP + H+ + UMP in the cytosol. Uridine Kinase (ATP:Uridine) (EC 2.7.1.213, 2.7.1.48), encoded by Latilactobacillus_curvatus_ELA204098__testmultiplegenomes.RAST.CDS.728.
- Cytidine + dCTP -> CMP + dCDP + H+ in the cytosol. cytidine kinase (dCTP:Cytidine), encoded by Latilactobacillus_curvatus_ELA204098__testmultiplegenomes.RAST.CDS.728.
- Cytidine + dUTP -> CMP + dUDP + H+ in the cytosol. cytidine kinase (dUTP:Cytidine), encoded by Latilactobacillus_curvatus_ELA204098__testmultiplegenomes.RAST.CDS.728.
- Cytidine + dATP -> CMP + dADP + H+ in the cytosol. cytidine kinase (dATP:Cytidine), encoded by Latilactobacillus_curvatus_ELA204098__testmultiplegenomes.RAST.CDS.728.
- Cytidine + dGTP -> CMP + dGDP + H+ in the cytosol. cytidine kinase (dGTP:Cytidine), encoded by Latilactobacillus_curvatus_ELA204098__testmultiplegenomes.RAST.CDS.728.
- Cytidine + dTTP -> CMP + dTDP + H+ in the cytosol. cytidine kinase (dTTP:Cytidine), encoded by Latilactobacillus_curvatus_ELA204098__testmultiplegenomes.RAST.CDS.728.
- GTP + Uridine -> GDP + H+ + UMP in the cytosol. uridine kinase (GTP:Uridine) (EC 2.7.1.48), encoded by Latilactobacillus_curvatus_ELA204098__testmultiplegenomes.RAST.CDS.728.
- ITP(3-) + Uridine -> H+ + IDP(3-) + UMP in the cytosol. uridine kinase (ITP:Uridine) (EC 2.7.1.48), encoded by Latilactobacillus_curvatus_ELA204098__testmultiplegenomes.RAST.CDS.728.
- Uridine + UTP -> H+ + UDP + UMP in the cytosol. uridine kinase (UTP:Uridine), encoded by Latilactobacillus_curvatus_ELA204098__testmultiplegenomes.RAST.CDS.728.
- dCTP + Uridine -> dCDP + H+ + UMP in the cytosol. uridine kinase (dCTP:Uridine), encoded by Latilactobacillus_curvatus_ELA204098__testmultiplegenomes.RAST.CDS.728.
- dUTP + Uridine -> dUDP + H+ + UMP in the cytosol. uridine kinase (dUTP:Uridine), encoded by Latilactobacillus_curvatus_ELA204098__testmultiplegenomes.RAST.CDS.728.
- dATP + Uridine -> dADP + H+ + UMP in the cytosol. uridine kinase (dATP:Uridine), encoded by Latilactobacillus_curvatus_ELA204098__testmultiplegenomes.RAST.CDS.728.
- dGTP + Uridine -> dGDP + H+ + UMP in the cytosol. uridine kinase (dGTP:Uridine), encoded by Latilactobacillus_curvatus_ELA204098__testmultiplegenomes.RAST.CDS.728.
- dTTP + Uridine -> dTDP + H+ + UMP in the cytosol. uridine kinase (dTTP:Uridine), encoded by Latilactobacillus_curvatus_ELA204098__testmultiplegenomes.RAST.CDS.728.

Genes: Latilactobacillus_curvatus_ELA204098__testmultiplegenomes.RAST.CDS.118, Latilactobacillus_curvatus_ELA204098__testmultiplegenomes.RAST.CDS.116, Latilactobacillus_curvatus_ELA204098__testmultiplegenomes.RAST.CDS.115, Latilactobacillus_curvatus_ELA204098__testmultiplegenomes.RAST.CDS.1414, Latilactobacillus_curvatus_ELA204098__testmultiplegenomes.RAST.CDS.114, Latilactobacillus_curvatus_ELA204098__testmultiplegenomes.RAST.CDS.113, Latilactobacillus_curvatus_ELA204098__testmultiplegenomes.RAST.CDS.117, Latilactobacillus_curvatus_ELA204098__testmultiplegenomes.RAST.CDS.112, Latilactobacillus_curvatus_ELA204098__testmultiplegenomes.RAST.CDS.111, Latilactobacillus_curvatus_ELA204098__testmultiplegenomes.RAST.CDS.728

Subsystem: Pyrimidine synthesis